Nucleotide Salvage Pathway in Limosilactobacillus reuteri
Subsystem of Lreu_LR11 (Lactobacillus_reuteri_MM41A_GEM), a genome-scale metabolic model of Limosilactobacillus reuteri. It holds 89 reactions and 74 genes.
The model file names no subsystems; reactions are grouped by the subsystem or pathway that their identifiers have in BiGG, VMH, KEGG or MetaCyc, so a group may be only a fragment of its pathway.

reaction | equation | compartment | EC | gene rule | PMID
ADK1: Adenylate kinase | AMP + ATP ⇌ 2 ADP | cytosol | 2.7.4.3 | DKZ30_01615 | -
ADK3: Adentylate kinase (GTP) | AMP + GTP ⇌ ADP + GDP | cytosol | 2.7.4.10, 2.7.4.4 | DKZ30_01615 | -
ADK4: Adentylate kinase (ITP) | AMP + ITP ⇌ ADP + IDP | cytosol | - | DKZ30_01615 | -
ADPRDP: ADPribose diphosphatase | ADPribose + H2O → AMP + 2 H+ + Alpha-D-Ribose 5-phosphate | cytosol | 3.6.1.13 | (DKZ30_01085 or LLMG_RS10755_missing) or (lp_1790_missing or lp_2762_missing or DKZ30_01085) | -
AP4AS: Ap4A synthetase | 2 ATP + H+ → P1,P4-Bis(5'-adenosyl) tetraphosphate + Diphosphate | cytosol | 2.7.7.- | DKZ30_09630 | -
AP4AH: bis(5'-nucleosyl)-tetraphosphatase | P1,P4-Bis(5'-adenosyl) tetraphosphate + H2O → 2 ADP + 2 H+ | cytosol | 3.6.1.41 | DKZ30_11800 | -
CSND: Cytosine deaminase | Cytosine + H2O + H+ → Ammonium + Uracil | cytosol | 3.5.4.1 | DKZ30_03195 or DKZ30_10940 | -
DURADx: Dihydrouracil dehydrogenase (NAD) | 5,6-dihydrouracil + NAD+ ⇌ H+ + NADH + Uracil | cytosol | 1.3.1.1 | DKZ30_09290 and DKZ30_09295 | -
DURIPP: Deoxyuridine phosphorylase | Deoxyuridine + Phosphate ⇌ 2-Deoxy-D-ribose 1-phosphate + Uracil | cytosol | 2.4.2.1, 2.4.2.2, 2.4.2.3, 2.4.2.4 | DKZ30_05785 or DKZ30_05790 | -
PUNP2: Purine-nucleoside phosphorylase (Deoxyadenosine) | Deoxyadenosine + Phosphate ⇌ 2-Deoxy-D-ribose 1-phosphate + Adenine | cytosol | 2.4.2.1 | DKZ30_05790 | -
PUNP4: Purine-nucleoside phosphorylase (Deoxyguanosine) | Deoxyguanosine + Phosphate ⇌ 2-Deoxy-D-ribose 1-phosphate + Guanine | cytosol | 2.4.2.1, 2.4.2.4 | b2407_missing or DKZ30_05790 | -
PUNP6: Purine-nucleoside phosphorylase (Deoxyinosine) | Deoxyinosine + Phosphate ⇌ 2-Deoxy-D-ribose 1-phosphate + Hypoxanthine | cytosol | 2.4.2.1, 2.4.2.4 | DKZ30_05790 or b2407_missing | -
TMDPP: Thymidine phosphorylase | Phosphate + Thymidine ⇌ 2-Deoxy-D-ribose 1-phosphate + Thymine | cytosol | 2.4.2.2, 2.4.2.4 | DKZ30_05785 | -
HXPRT: Hypoxanthine phosphoribosyltransferase (Hypoxanthine) | Hypoxanthine + 5-Phospho-alpha-D-ribose 1-diphosphate → IMP + Diphosphate | cytosol | 2.4.2.8 | (LLMG_RS05050_missing or DKZ30_09650) or (b0238_missing or DKZ30_08785) | -
NTD11: 5'-nucleotidase (IMP) | H2O + IMP → Inosine + Phosphate | cytosol | 3.1.3.5, 3.1.3.99 | DKZ30_11050 | -
INSH: Inosine hydrolase | H2O + Inosine → Hypoxanthine + D-Ribose | cytosol | 3.2.2.1, 3.2.2.2, 3.2.2.8 | DKZ30_11600 or lp_2825_missing or DKZ30_10070 | -
PUNP5: Purine-nucleoside phosphorylase (Inosine) | Inosine + Phosphate ⇌ Hypoxanthine + Alpha-D-Ribose 1-phosphate | cytosol | 2.4.2.1, 2.4.2.15 | b2407_missing or DKZ30_05790 | -
PUNP1: Purine-nucleoside phosphorylase (Adenosine) | Adenosine + Phosphate ⇌ Adenine + Alpha-D-Ribose 1-phosphate | cytosol | 2.4.2.1 | DKZ30_05790 | -
ADPT: Adenine phosphoribosyltransferase | Adenine + 5-Phospho-alpha-D-ribose 1-diphosphate → AMP + Diphosphate | cytosol | 2.4.2.7, 2.4.2.8 | DKZ30_04930 or (DKZ30_09650 or DKZ30_08785) | -
PUNP3: Purine-nucleoside phosphorylase (Guanosine) | Guanosine + Phosphate ⇌ Guanine + Alpha-D-Ribose 1-phosphate | cytosol | 2.4.2.1, 2.4.2.15 | b2407_missing or DKZ30_05790 | -
GUAPRT: Guanine phosphoribosyltransferase | Guanine + 5-Phospho-alpha-D-ribose 1-diphosphate → GMP + Diphosphate | cytosol | 2.4.2.22, 2.4.2.7, 2.4.2.8 | (LLMG_RS05050_missing or DKZ30_09650) or (DKZ30_08785 or b0238_missing) | -
GK1: Guanylate kinase (GMP:ATP) | ATP + GMP ⇌ ADP + GDP | cytosol | 2.7.4.8 | DKZ30_07485 or DKZ30_09215 | -
NTD9: 5'-nucleotidase (GMP) | GMP + H2O → Guanosine + Phosphate | cytosol | 3.1.3.5 | (b2361_missing or b2744_missing or b3399_missing or DKZ30_03850) or DKZ30_11050 | -
PUNP7: Purine-nucleoside phosphorylase (Xanthosine) | Phosphate + Xanthosine ⇌ Alpha-D-Ribose 1-phosphate + Xanthine | cytosol | 2.4.2.-, 2.4.2.1 | DKZ30_05790 | -
PYNP2r: pyrimidine-nucleoside phosphorylase (uracil) | Phosphate + Uridine ⇌ Alpha-D-Ribose 1-phosphate + Uracil | cytosol | 2.4.2.2, 2.4.2.3 | DKZ30_05785 | -
UPPRT: Uracil phosphoribosyltransferase | 5-Phospho-alpha-D-ribose 1-diphosphate + Uracil → Diphosphate + UMP | cytosol | 2.4.2.9 | DKZ30_06970 | -
NTD2: 5'-nucleotidase (UMP) | H2O + UMP → Phosphate + Uridine | cytosol | 3.1.3.5 | (b4374_missing or b2744_missing or DKZ30_03850) or DKZ30_11050 | -
URIK1: Uridine kinase  ATPUridine | ATP + Uridine → ADP + H+ + UMP | cytosol | 2.7.1.213, 2.7.1.48 | DKZ30_02275 | -
UMPK: UMP kinase | ATP + UMP → ADP + UDP | cytosol | 2.7.4.14, 2.7.4.22, 2.7.4.4 | DKZ30_00490 or DKZ30_04800 | -
URIK2: Uridine kinase (GTP:Uridine) | GTP + Uridine → GDP + H+ + UMP | cytosol | 2.7.1.48 | DKZ30_02275 | -
XPPT: Xanthine phosphoribosyltransferase | 5-Phospho-alpha-D-ribose 1-diphosphate + Xanthine → Diphosphate + Xanthosine 5'-phosphate | cytosol | 2.4.2.22, 2.4.2.8 | DKZ30_01690 | -
NTD10: 5'-nucleotidase (XMP) | H2O + Xanthosine 5'-phosphate → Phosphate + Xanthosine | cytosol | 3.1.3.5 | DKZ30_11050 | -
XTSNH: Xanthosine hydrolase | H2O + Xanthosine → D-Ribose + Xanthine | cytosol | 3.2.2.1 | DKZ30_11600 or lp_2825_missing or DKZ30_10070 | -
CYTK1: Cytidylate kinase (CMP) | ATP + CMP ⇌ ADP + CDP | cytosol | 2.7.4.14, 2.7.4.25 | DKZ30_00490 | -
NDPK3: Nucleoside-diphosphate kinase (ATP:CDP) | ATP + CDP ⇌ ADP + CTP | cytosol | 2.7.4.6 | DKZ30_10015 or (DKZ30_06410 or DKZ30_01615) | -
NTP5: Nucleoside-triphosphatase (CTP) | CTP + H2O → CDP + H+ + Phosphate | cytosol | 3.6.1.15, 3.6.1.5 | DKZ30_07525 | -
RNDR3: Ribonucleoside-diphosphate reductase (CDP) | CDP + Reduced thioredoxin → DCDP + H2O + Oxidized thioredoxin | cytosol | 1.17.4.1 | DKZ30_03185 and DKZ30_03180 | -
CYTK2: Cytidylate kinase (dCMP) | ATP + DCMP ⇌ ADP + DCDP | cytosol | 2.7.4.13, 2.7.4.14, 2.7.4.25 | DKZ30_00490 | -
NDPK7: Nucleoside-diphosphate kinase (ATP:dCDP) | ATP + DCDP ⇌ ADP + DCTP | cytosol | 2.7.4.6 | DKZ30_01615 or DKZ30_06410 | -
RNDR3b: Ribonucleoside-diphosphate reductase (CDP) (glutaredoxin) | CDP + Glutaredoxin (reduced) → DCDP + Glutaredoxin (oxidized) + H2O | cytosol | - | (DKZ30_03180 and DKZ30_03185 and b1064_missing) or (b0849_missing and DKZ30_03180 and DKZ30_03185) or (DKZ30_03180 and DKZ30_03185 and b3610_missing) or (DKZ30_03180 and DKZ30_03185 and b1654_missing) | -
RNTR3: Ribonucleoside triphosphate reductase  CTP | CTP + Reduced thioredoxin → DCTP + H2O + Oxidized thioredoxin | cytosol | 1.17.4.2 | ((LLMG_RS07755_missing or DKZ30_09330) or (DKZ30_06170 or DKZ30_09330)) or (DKZ30_09330 or DKZ30_09980 or DKZ30_06170) | -
RNTR3c2: Ribonucleoside-triphosphate reductase (CTP) (flavodoxin) | CTP + 2 Flavodoxin reduced + 2 H+ → DCTP + 2 Flavodoxin semi oxidized + H2O | cytosol | - | (b2895_missing and DKZ30_09330) or (DKZ30_09330 and b3924_missing and b0684_missing and DKZ30_09325) or (DKZ30_09330 and b3924_missing and b2895_missing and DKZ30_09325) or (b0684_missing and DKZ30_09330) | -
DADK: Deoxyadenylate kinase | ATP + DAMP ⇌ ADP + DADP | cytosol | 2.7.4.11, 2.7.4.13, 2.7.4.3 | DKZ30_01615 | -
NDPK8: Nucleoside-diphosphate kinase (ATP:dADP) | ATP + DADP ⇌ ADP + DATP | cytosol | 2.7.4.6 | DKZ30_01615 or DKZ30_06410 | -
DGK1: Deoxyguanylate kinase (dGMP:ATP) | ATP + DGMP ⇌ ADP + DGDP | cytosol | 2.7.4.12, 2.7.4.13, 2.7.4.8 | DKZ30_07485 | -
NDPK5: Nucleoside-diphosphate kinase (ATP:dGDP) | ATP + DGDP ⇌ ADP + DGTP | cytosol | 2.7.4.6 | DKZ30_01615 or DKZ30_06410 | -
MSAR: Malonic semialdehyde reductase | H+ + Malonate semialdehyde + NADPH → 3-Hydroxypropanoate + NADP+ | cytosol | 1.1.1.-, 1.1.1.298 | b1008_missing or DKZ30_01375 | -
NDPK1: Nucleoside-diphosphate kinase (ATP:GDP) | ATP + GDP ⇌ ADP + GTP | cytosol | 2.7.4.6 | DKZ30_10015 or (DKZ30_01615 or DKZ30_06410) | -
NDPK2: Nucleoside-diphosphate kinase (ATP:UDP) | ATP + UDP ⇌ ADP + UTP | cytosol | 2.7.4.6 | DKZ30_01615 or DKZ30_06410 | -
RNTR4: Ribonucleoside triphosphate reductase  UTP | Reduced thioredoxin + UTP → DUTP + H2O + Oxidized thioredoxin | cytosol | 1.17.4.2 | ((LLMG_RS07755_missing or DKZ30_09330) or (DKZ30_06170 or DKZ30_09330)) or (DKZ30_09330 or DKZ30_09980 or DKZ30_06170) | -
DUTPDP: DUTP diphosphatase | DUTP + H2O → DUMP + H+ + Diphosphate | cytosol | 3.6.1.-, 3.6.1.23, 3.6.1.9 | LLMG_RS04195_missing or DKZ30_03060 | -
NTD1: 5'-nucleotidase (dUMP) | DUMP + H2O → Deoxyuridine + Phosphate | cytosol | 3.1.3.5, 3.1.3.89 | DKZ30_11050 | -
DURIK1: Deoxyuridine kinase (ATP:Deoxyuridine) | ATP + Deoxyuridine → ADP + DUMP + H+ | cytosol | 2.7.1.145, 2.7.1.21 | DKZ30_06945 | -
TMDS: Thymidylate synthase | DUMP + 5,10-Methylenetetrahydrofolate → 7,8-Dihydrofolate + DTMP | cytosol | 2.1.1.45 | DKZ30_00525 | -
DTMPK: DTMP kinase | ATP + DTMP ⇌ ADP + DTDP | cytosol | 2.7.4.12, 2.7.4.13, 2.7.4.9 | DKZ30_03225 | -
NDPK4: Nucleoside-diphosphate kinase (ATP:dTDP) | ATP + DTDP ⇌ ADP + DTTP | cytosol | 2.7.4.6 | DKZ30_01615 or DKZ30_06410 | -
NTD5: 5'-nucleotidase (dTMP) | DTMP + H2O → Phosphate + Thymidine | cytosol | 3.1.3.35, 3.1.3.5, 3.1.3.89 | DKZ30_11050 | -
TMDK1: Thymidine kinase (ATP:thymidine) | ATP + Thymidine → ADP + DTMP + H+ | cytosol | 2.7.1.145, 2.7.1.21 | DKZ30_06945 | -
URIDK2r: Uridylate kinase (dUMP) | ATP + DUMP → ADP + DUDP | cytosol | 2.7.4.13, 2.7.4.4, 2.7.4.9 | DKZ30_04800 or DKZ30_00490 | -
NDPK6: Nucleoside-diphosphate kinase (ATP:dUDP) | ATP + DUDP ⇌ ADP + DUTP | cytosol | 2.7.4.6 | DKZ30_01615 or DKZ30_06410 | -
RNTR4c2: Ribonucleoside-triphosphate reductase (UTP) (flavodoxin) | 2 Flavodoxin reduced + 2 H+ + UTP → DUTP + 2 Flavodoxin semi oxidized + H2O | cytosol | - | (b0684_missing and DKZ30_09330) or (DKZ30_09330 and b3924_missing and b0684_missing and DKZ30_09325) or (DKZ30_09330 and b3924_missing and b2895_missing and DKZ30_09325) or (b2895_missing and DKZ30_09330) | -
NNATr: Nicotinate-nucleotide adenylyltransferase | ATP + H+ + Nicotinate D-ribonucleotide → Deamino-NAD+ + Diphosphate | cytosol | 2.7.7.1, 2.7.7.18 | LLMG_RS01240_missing or DKZ30_02175 | -
NTD3: 5'-nucleotidase (dCMP) | DCMP + H2O → Deoxycytidine + Phosphate | cytosol | 3.1.3.5, 3.1.3.89 | DKZ30_11050 | -
DCYTD: deoxycytidine deaminase | Deoxycytidine + H2O + H+ → Deoxyuridine + Ammonium | cytosol | 3.5.4.5 | DKZ30_01300 | -
NTD4: 5'-nucleotidase (CMP) | CMP + H2O → Cytidine + Phosphate | cytosol | 3.1.3.5, 3.1.3.91 | (b2744_missing or DKZ30_03850) or DKZ30_11050 | -
CYTD: cytidine deaminase | Cytidine + H2O + H+ → Ammonium + Uridine | cytosol | 3.5.4.5 | DKZ30_01300 | -
CYTDK1: ATP:cytidine 5'-phosphotransferase | ATP + Cytidine → ADP + CMP + H+ | cytosol | 2.7.1.213, 2.7.1.48 | DKZ30_02275 | -
CYTDK2: Cytidine kinase (GTP) | Cytidine + GTP → CMP + GDP + H+ | cytosol | 2.7.1.213, 2.7.1.48 | DKZ30_02275 | -
NTD6: 5'-nucleotidase (dAMP) | DAMP + H2O → Deoxyadenosine + Phosphate | cytosol | 3.1.3.5, 3.1.3.89 | DKZ30_11050 | -
DADA: Deoxyadenosine deaminase | Deoxyadenosine + H2O + H+ → Deoxyinosine + Ammonium | cytosol | 3.5.4.4 | DKZ30_03195 | -
NTD7: 5'-nucleotidase (AMP) | AMP + H2O → Adenosine + Phosphate | cytosol | 3.1.3.5 | (b3399_missing or b2744_missing or b2361_missing or DKZ30_03850) or DKZ30_11050 | -
ADA: Adenosine deaminase | Adenosine + H2O + H+ → Inosine + Ammonium | cytosol | 3.5.4.4 | DKZ30_03195 or LLMG_RS01565_missing | -
ADNK1: Adenosine kinase | Adenosine + ATP → ADP + AMP + H+ | cytosol | 2.7.1.20, 2.7.1.74 | DKZ30_01615 | -
NTD8: 5'-nucleotidase (dGMP) | DGMP + H2O → Deoxyguanosine + Phosphate | cytosol | 3.1.3.5, 3.1.3.89 | DKZ30_11050 | -
NTP10: Nucleoside-triphosphatase (ITP) | H2O + ITP → H+ + IDP + Phosphate | cytosol | 3.6.1.-, 3.6.1.5 | DKZ30_07525 or b4394_missing | -
NTP3: Nucleoside-triphosphatase (GTP) | GTP + H2O → GDP + H+ + Phosphate | cytosol | 3.6.1.15, 3.6.1.5, 3.6.5.1, 3.6.5.2, 3.6.5.3, 3.6.5.4, 3.6.5.5, 3.6.5.6 | b3590_missing or b2918_missing or b4352_missing or DKZ30_07525 or b2727_missing or b2173_missing or DKZ30_10825 | -
NTPP10: Nucleoside triphosphate pyrophosphorylase (ditp) | DITP(4-) + H2O → DIMP + H+ + Diphosphate | cytosol | 3.6.1.-, 3.6.1.66 | DKZ30_03745 | -
NTPP11: Nucleoside triphosphate pyrophosphorylase (xtp) | H2O + XTP → H+ + Diphosphate + Xanthosine 5'-phosphate | cytosol | 3.6.1.-, 3.6.1.66 | DKZ30_03745 | -
NTPP9: Nucleoside triphosphate pyrophosphorylase (itp) | H2O + ITP → H+ + IMP + Diphosphate | cytosol | 3.6.1.-, 3.6.1.8, 3.6.1.9 | DKZ30_03745 | -
RNDR1: Ribonucleoside-diphosphate reductase (ADP) | ADP + Reduced thioredoxin → DADP + H2O + Oxidized thioredoxin | cytosol | 1.17.4.1 | (DKZ30_03180 and DKZ30_03185 and DKZ30_03730) or (DKZ30_03180 and DKZ30_03185 and DKZ30_02090) or (DKZ30_03180 and DKZ30_03185 and DKZ30_03965) | -
RNDR1b: Ribonucleoside-diphosphate reductase (ADP) (glutaredoxin) | ADP + Glutaredoxin (reduced) → DADP + Glutaredoxin (oxidized) + H2O | cytosol | - | (b0849_missing and DKZ30_03180 and DKZ30_03185) or (DKZ30_03180 and DKZ30_03185 and b1064_missing) or (DKZ30_03180 and DKZ30_03185 and b3610_missing) or (DKZ30_03180 and DKZ30_03185 and b1654_missing) | -
RNDR2: Ribonucleoside-diphosphate reductase (GDP) | GDP + Reduced thioredoxin → DGDP + H2O + Oxidized thioredoxin | cytosol | 1.17.4.1 | DKZ30_03185 and DKZ30_03180 | -
RNDR2b: Ribonucleoside-diphosphate reductase (GDP) (glutaredoxin) | GDP + Glutaredoxin (reduced) → DGDP + Glutaredoxin (oxidized) + H2O | cytosol | - | (DKZ30_03180 and DKZ30_03185 and b1654_missing) or (b0849_missing and DKZ30_03180 and DKZ30_03185) or (DKZ30_03180 and DKZ30_03185 and b1064_missing) or (DKZ30_03180 and DKZ30_03185 and b3610_missing) | -
RNDR4: Ribonucleoside-diphosphate reductase (UDP) | Reduced thioredoxin + UDP → DUDP + H2O + Oxidized thioredoxin | cytosol | 1.17.4.1 | (DKZ30_03180 and DKZ30_03185 and DKZ30_03730) or (DKZ30_03180 and DKZ30_03185 and DKZ30_02090) or (DKZ30_03180 and DKZ30_03185 and DKZ30_03965) | -
RNDR4b: Ribonucleoside-diphosphate reductase (UDP) (glutaredoxin) | Glutaredoxin (reduced) + UDP → DUDP + Glutaredoxin (oxidized) + H2O | cytosol | - | (DKZ30_03180 and DKZ30_03185 and b1654_missing) or (b0849_missing and DKZ30_03180 and DKZ30_03185) or (DKZ30_03180 and DKZ30_03185 and b3610_missing) or (DKZ30_03180 and DKZ30_03185 and b1064_missing) | -
RNTR1: Ribonucleoside triphosphate reductase  ATP | ATP + Reduced thioredoxin → DATP + H2O + Oxidized thioredoxin | cytosol | 1.17.4.2 | ((LLMG_RS07755_missing or DKZ30_09330) or (DKZ30_06170 or DKZ30_09330)) or (DKZ30_09330 or DKZ30_09980 or DKZ30_06170) | -
RNTR1c2: Ribonucleoside-triphosphate reductase (ATP) (flavodoxin) | ATP + 2 Flavodoxin reduced + 2 H+ → DATP + 2 Flavodoxin semi oxidized + H2O | cytosol | - | (b0684_missing and DKZ30_09330) or (DKZ30_09330 and b3924_missing and b0684_missing and DKZ30_09325) or (DKZ30_09330 and b3924_missing and b2895_missing and DKZ30_09325) or (b2895_missing and DKZ30_09330) | -
RNTR2: Ribonucleoside triphosphate reductase  GTP | GTP + Reduced thioredoxin → DGTP + H2O + Oxidized thioredoxin | cytosol | 1.17.4.2 | ((LLMG_RS07755_missing or DKZ30_09330) or (DKZ30_06170 or DKZ30_09330)) or (DKZ30_09330 or DKZ30_09980 or DKZ30_06170) | -
RNTR2c2: Ribonucleoside-triphosphate reductase (GTP) (flavodoxin) | 2 Flavodoxin reduced + GTP + 2 H+ → DGTP + 2 Flavodoxin semi oxidized + H2O | cytosol | - | (DKZ30_09330 and b3924_missing and b0684_missing and DKZ30_09325) or (DKZ30_09330 and b3924_missing and b2895_missing and DKZ30_09325) or (b2895_missing and DKZ30_09330) or (b0684_missing and DKZ30_09330) | -

Genes: DKZ30_03195, LLMG_RS01565_missing, DKZ30_01615, DKZ30_01085, LLMG_RS10755_missing, lp_1790_missing, lp_2762_missing, DKZ30_04930, DKZ30_09650, DKZ30_08785, DKZ30_11800, DKZ30_09630, DKZ30_10940, DKZ30_01300, DKZ30_02275, DKZ30_00490, DKZ30_07485, DKZ30_03225, DKZ30_09290, DKZ30_09295, DKZ30_06945, DKZ30_05785, DKZ30_05790, LLMG_RS04195_missing, DKZ30_03060, DKZ30_09215, LLMG_RS05050_missing, b0238_missing, DKZ30_11600, lp_2825_missing, DKZ30_10070, b1008_missing, DKZ30_01375, DKZ30_10015, DKZ30_06410, LLMG_RS01240_missing, DKZ30_02175, DKZ30_11050, b4374_missing, b2744_missing, DKZ30_03850, b3399_missing, b2361_missing, DKZ30_07525, b4394_missing, b3590_missing, b2918_missing, b4352_missing, b2727_missing, b2173_missing, DKZ30_10825, DKZ30_03745, b2407_missing, DKZ30_03180, DKZ30_03185, DKZ30_03730, DKZ30_02090, DKZ30_03965, b0849_missing, b1064_missing, b3610_missing, b1654_missing, LLMG_RS07755_missing, DKZ30_09330, DKZ30_06170, DKZ30_09980, b0684_missing, b3924_missing, DKZ30_09325, b2895_missing, DKZ30_00525, DKZ30_04800, DKZ30_06970, DKZ30_01690